Path2Models BMID000000142452: Pentose and glucuronate interconversions
Organism: Paenibacillus mucilaginosus K02
19 reactions and 25 genes.
The model assigns no subsystems; reactions are grouped by the KEGG pathway of their KEGG reaction, so a group may be only a fragment of its pathway. Arrows are two-way because the pipeline did not curate directions.

1. D-Ribulose-5-phosphate 3-epimerase, EC 5.1.3.1
   D-xylulose 5-phosphate(2-) <=> D-ribulose 5-phosphate(2-)  (intracellular)
   Genes: B2K_27100

2. ATP:D-ribulose 5-phosphotransferase, EC 2.7.1.16, 2.7.1.47
   H(+) + D-ribulose 5-phosphate(2-) + ADP <=> ATP + D-Ribulose  (intracellular)
   Genes: B2K_09170

3. beta-D-glucuronoside glucuronosohydrolase, EC 3.2.1.31
   acceptor beta-D-glucuronoside + H2O <=> D-glucopyranuronate + a primary alcohol  (intracellular)
   Genes: B2K_10130 or B2K_10575 or B2K_18160

4. D-glucuronate aldose-ketose-isomerase, EC 5.3.1.12
   D-glucopyranuronate <=> D-fructuronate  (intracellular)
   Genes: B2K_27020

5. L-Arabinose aldose-ketose-isomerase, EC 5.3.1.4
   L-arabinopyranose <=> L-Ribulose  (intracellular)
   Genes: B2K_14070

6. ATP:L-ribulose 5-phosphotransferase, EC 2.7.1.16
   H(+) + ADP + L-ribulose 5-phosphate(2-) <=> L-Ribulose + ATP  (intracellular)
   Genes: B2K_09170

7. L-ribulose-5-phosphate 4-epimerase, EC 5.1.3.4
   D-xylulose 5-phosphate(2-) <=> L-ribulose 5-phosphate(2-)  (intracellular)
   Genes: B2K_09165

8. ATP:D-xylulose 5-phosphotransferase, EC 2.7.1.17
   H(+) + D-xylulose 5-phosphate(2-) + ADP <=> ATP + D-Xylulose  (intracellular)
   Genes: B2K_09730

9. D-xylose aldose-ketose-isomerase, EC 5.3.1.5
   D-xylose <=> D-Xylulose  (intracellular)
   Genes: B2K_33680

10. UTP:alpha-D-glucose-1-phosphate uridylyltransferase, EC 2.7.7.9
   H(+) + diphosphate(3-) + UDP-D-glucose(2-) <=> H(+) + UTP (3-) + alpha-D-glucose 1-phosphate(2-)  (intracellular)
   Genes: B2K_04250 or B2K_27215 or B2K_32120

11. D-Galacturonate aldose-ketose-isomerase, EC 5.3.1.12
   D-Tagaturonate <=> alpha-D-galacturonate  (intracellular)
   Genes: B2K_27020

12. Pectin pectylhydrolase, EC 3.1.1.11
   H2O + a pectin <=> methanol + Pectate  (intracellular)
   Genes: B2K_07045 or B2K_29710 or B2K_34060

13. (1->4)-alpha-D-galacturonan reducing-end-disaccharide-lyase, EC 4.2.2.2, 4.2.2.9
   4-(4-deoxy-alpha-D-gluc-4-enuronosyl)-D-galacturonate + Pectate <=> Pectate  (intracellular)
   Genes: B2K_05465

14. 5-Dehydro-4-deoxy-D-glucuronate ketol-isomerase, EC 5.3.1.17
   5-dehydro-4-deoxy-D-glucuronate <=> 3-deoxy-D-glycero-hexo-2,5-diulosonate  (intracellular)
   Genes: B2K_31420

15. 2-Dehydro-3-deoxy-D-gluconate:NAD+ 5-oxidoreductase, EC 1.1.1.125, 1.1.1.127
   H(+) + NADH(2-) + 3-deoxy-D-glycero-hexo-2,5-diulosonate <=> 2-dehydro-3-deoxy-D-gluconate + NAD(+)  (intracellular)
   Genes: B2K_02560

16. D-mannonate hydro-lyase, EC 4.2.1.8
   H2O + 2-dehydro-3-deoxy-D-gluconate <=> D-mannonate  (intracellular)
   Genes: B2K_11980

17. D-altronate hydro-lyase (2-dehydro-3-deoxy-D-gluconate-forming), EC 4.2.1.7
   H2O + 2-dehydro-3-deoxy-D-gluconate <=> D-altronate  (intracellular)
   Genes: B2K_07240 or B2K_07245

18. UDP-glucose:NAD+ 6-oxidoreductase, EC 1.1.1.22
   H2O + UDP-D-glucose(2-) + 2 NAD(+) <=> 3 H(+) + 2 NADH(2-) + UDP-alpha-D-glucuronate(3-)  (intracellular)
   Genes: B2K_04305 or B2K_32090

19. ATP:L-xylulose 1-phosphotransferase, EC 2.7.1.5
   ATP + L-Xylulose <=> ADP + L-Xylulose 1-phosphate  (intracellular)
   Genes: B2K_29505

Genes: B2K_27100, B2K_10130, B2K_10575, B2K_18160, B2K_14070, B2K_09170, B2K_09165, B2K_09730, B2K_33680, B2K_04250, B2K_27215, B2K_32120, B2K_04305, B2K_32090, B2K_27020, B2K_11980, B2K_07240, B2K_07245, B2K_07045, B2K_29710, B2K_34060, B2K_05465, B2K_31420, B2K_02560, B2K_29505